bin_005 (David-Lee86/min-com-choc): purine ribonucleosides degradation
Organism: an organism or community that the file does not name
6 reactions and 3 genes.

- adenosine + H2O + H+ -> inosine + ammonium in the cytosol. Adenosine aminohydrolase, no gene assigned.
- inosine + phosphate <-> hypoxanthine + α-D-ribose-1-phosphate in the cytosol. inosine:orthophosphate ribosyltransferase, encoded by (bin_005_contig23_52846_53274_-) or (bin_005_contig23_53298_53552_-).
- guanosine + phosphate <-> guanine + α-D-ribose-1-phosphate in the cytosol. guanosine:orthophosphate ribosyltransferase, encoded by (bin_005_contig23_52846_53274_-) or (bin_005_contig23_53298_53552_-).
- xanthosine + phosphate <-> xanthine + α-D-ribose-1-phosphate in the cytosol. Xanthosine:orthophosphate ribosyltransferase, encoded by (bin_005_contig23_52846_53274_-) or (bin_005_contig23_53298_53552_-).
- adenosine + phosphate <-> adenine + α-D-ribose-1-phosphate in the cytosol. Adenosine:orthophosphate ribosyltransferase, encoded by (bin_005_contig23_52846_53274_-) or (bin_005_contig23_53298_53552_-).
- α-D-ribose-1-phosphate -> D-ribose 5-phosphate in the cytosol. D-Ribose 1,5-phosphomutase, encoded by bin_005_contig23_53549_54739_-.

Genes: bin_005_contig23_52846_53274_-, bin_005_contig23_53298_53552_-, bin_005_contig23_53549_54739_-